SLIME reaction in an organism or community that the file does not name (part 2 of 2)
Subsystem of tarmodel3 (hongzhonglu/AlphaGEM), a genome-scale metabolic model of an organism or community that the file does not name. It holds 188 reactions.

97. triglyceride (1-16:1, 2-16:1, 3-18:1) [endoplasmic reticulum membrane] SLIME rxn (r_4032)
   triglyceride (1-16:1, 2-16:1, 3-18:1) [erm] => 0.829342 triglyceride backbone [erm] + 0.508826 C16:1 chain [cytosol] + 0.282467 C18:1 chain [cytosol]
   Note: pseudo-reaction part of the SLIMEr formalism (PR #112); units in mg/gDWh

98. triglyceride (1-16:1, 2-18:1, 3-18:1) [endoplasmic reticulum membrane] SLIME rxn (r_4033)
   triglyceride (1-16:1, 2-18:1, 3-18:1) [erm] => 0.857395 triglyceride backbone [erm] + 0.254413 C16:1 chain [cytosol] + 0.564934 C18:1 chain [cytosol]
   Note: pseudo-reaction part of the SLIMEr formalism (PR #112); units in mg/gDWh

99. triglyceride (1-18:0, 2-16:1, 3-18:1) [endoplasmic reticulum membrane] SLIME rxn (r_4034)
   triglyceride (1-18:0, 2-16:1, 3-18:1) [erm] => 0.859411 triglyceride backbone [erm] + 0.254413 C16:1 chain [cytosol] + 0.284483 C18:0 chain [cytosol] + 0.282467 C18:1 chain [cytosol]
   Note: pseudo-reaction part of the SLIMEr formalism (PR #112); units in mg/gDWh

100. triglyceride (1-18:0, 2-18:1, 3-18:1) [endoplasmic reticulum membrane] SLIME rxn (r_4035)
   triglyceride (1-18:0, 2-18:1, 3-18:1) [erm] => 0.887465 triglyceride backbone [erm] + 0.284483 C18:0 chain [cytosol] + 0.564934 C18:1 chain [cytosol]
   Note: pseudo-reaction part of the SLIMEr formalism (PR #112); units in mg/gDWh

101. triglyceride (1-18:1, 2-16:1, 3-18:1) [endoplasmic reticulum membrane] SLIME rxn (r_4036)
   triglyceride (1-18:1, 2-16:1, 3-18:1) [erm] => 0.857395 triglyceride backbone [erm] + 0.254413 C16:1 chain [cytosol] + 0.564934 C18:1 chain [cytosol]
   Note: pseudo-reaction part of the SLIMEr formalism (PR #112); units in mg/gDWh

102. triglyceride (1-18:1, 2-18:1, 3-18:1) [endoplasmic reticulum membrane] SLIME rxn (r_4037)
   triglyceride (1-18:1, 2-18:1, 3-18:1) [erm] => 0.885449 triglyceride backbone [erm] + 0.8474 C18:1 chain [cytosol]
   Note: pseudo-reaction part of the SLIMEr formalism (PR #112); units in mg/gDWh

103. ceramide-1 (C24) [Golgi] SLIME rxn (r_4066)
   ceramide-1 (C24) [Golgi apparatus] => 0.652142 ceramide backbone [Golgi apparatus] + 0.284483 C18:0 chain [cytosol] + 0.368644 C24:0 chain [cytosol]
   Note: pseudo-reaction part of the SLIMEr formalism (PR #112); units in mg/gDWh

104. ceramide-1 (C26) [Golgi] SLIME rxn (r_4067)
   ceramide-1 (C26) [Golgi apparatus] => 0.680196 ceramide backbone [Golgi apparatus] + 0.284483 C18:0 chain [cytosol] + 0.396698 C26:0 chain [cytosol]
   Note: pseudo-reaction part of the SLIMEr formalism (PR #112); units in mg/gDWh

105. ceramide-2 (C24) [Golgi] SLIME rxn (r_4068)
   ceramide-2 (C24) [Golgi apparatus] => 0.668141 ceramide backbone [Golgi apparatus] + 0.284483 C18:0 chain [cytosol] + 0.368644 C24:0 chain [cytosol]
   Note: pseudo-reaction part of the SLIMEr formalism (PR #112); units in mg/gDWh

106. ceramide-2 (C26) [Golgi] SLIME rxn (r_4069)
   ceramide-2 (C26) [Golgi apparatus] => 0.696195 ceramide backbone [Golgi apparatus] + 0.284483 C18:0 chain [cytosol] + 0.396698 C26:0 chain [cytosol]
   Note: pseudo-reaction part of the SLIMEr formalism (PR #112); units in mg/gDWh

107. ceramide-2' (C24) [Golgi] SLIME rxn (r_4070)
   ceramide-2' (C24) [Golgi apparatus] => 0.668141 ceramide backbone [Golgi apparatus] + 0.284483 C18:0 chain [cytosol] + 0.368644 C24:0 chain [cytosol]
   Note: pseudo-reaction part of the SLIMEr formalism (PR #112); units in mg/gDWh

108. ceramide-2' (C26) [Golgi] SLIME rxn (r_4071)
   ceramide-2' (C26) [Golgi apparatus] => 0.696195 ceramide backbone [Golgi apparatus] + 0.284483 C18:0 chain [cytosol] + 0.396698 C26:0 chain [cytosol]
   Note: pseudo-reaction part of the SLIMEr formalism (PR #112); units in mg/gDWh

109. ceramide-3 (C24) [Golgi] SLIME rxn (r_4072)
   ceramide-3 (C24) [Golgi apparatus] => 0.684141 ceramide backbone [Golgi apparatus] + 0.284483 C18:0 chain [cytosol] + 0.368644 C24:0 chain [cytosol]
   Note: pseudo-reaction part of the SLIMEr formalism (PR #112); units in mg/gDWh

110. ceramide-3 (C26) [Golgi] SLIME rxn (r_4073)
   ceramide-3 (C26) [Golgi apparatus] => 0.712194 ceramide backbone [Golgi apparatus] + 0.284483 C18:0 chain [cytosol] + 0.396698 C26:0 chain [cytosol]
   Note: pseudo-reaction part of the SLIMEr formalism (PR #112); units in mg/gDWh

111. ceramide-4 (C24) [Golgi] SLIME rxn (r_4074)
   ceramide-4 (C24) [Golgi apparatus] => 0.70014 ceramide backbone [Golgi apparatus] + 0.284483 C18:0 chain [cytosol] + 0.368644 C24:0 chain [cytosol]
   Note: pseudo-reaction part of the SLIMEr formalism (PR #112); units in mg/gDWh

112. ceramide-4 (C26) [Golgi] SLIME rxn (r_4075)
   ceramide-4 (C26) [Golgi apparatus] => 0.728194 ceramide backbone [Golgi apparatus] + 0.284483 C18:0 chain [cytosol] + 0.396698 C26:0 chain [cytosol]
   Note: pseudo-reaction part of the SLIMEr formalism (PR #112); units in mg/gDWh

113. phytosphingosine [endoplasmic reticulum] SLIME rxn (r_4076)
   phytosphingosine [er] => 0.317513 long-chain base backbone [er] + 0.284483 C18:0 chain [cytosol]
   Note: pseudo-reaction part of the SLIMEr formalism (PR #112); units in mg/gDWh

114. phytosphingosine 1-phosphate [endoplasmic reticulum] SLIME rxn (r_4077)
   phytosphingosine 1-phosphate [er] => 0.397493 long-chain base phosphate backbone [er] + 0.284483 C18:0 chain [cytosol]
   Note: pseudo-reaction part of the SLIMEr formalism (PR #112); units in mg/gDWh

115. sphinganine [endoplasmic reticulum] SLIME rxn (r_4078)
   sphinganine [er] => 0.302521 long-chain base backbone [er] + 0.284483 C18:0 chain [cytosol]
   Note: pseudo-reaction part of the SLIMEr formalism (PR #112); units in mg/gDWh

116. sphinganine 1-phosphate [endoplasmic reticulum] SLIME rxn (r_4079)
   sphinganine 1-phosphate [er] => 0.380485 long-chain base phosphate backbone [er] + 0.284483 C18:0 chain [cytosol]
   Note: pseudo-reaction part of the SLIMEr formalism (PR #112); units in mg/gDWh

117. phosphatidate (1-16:0, 2-16:1) [endoplasmic reticulum membrane] SLIME rxn (r_4080)
   phosphatidate (1-16:0, 2-16:1) [erm] => 0.64487 phosphatidate backbone [erm] + 0.256429 C16:0 chain [cytosol] + 0.254413 C16:1 chain [cytosol]
   Note: pseudo-reaction part of the SLIMEr formalism (PR #112); units in mg/gDWh

118. phosphatidate (1-16:0, 2-18:1) [endoplasmic reticulum membrane] SLIME rxn (r_4081)
   phosphatidate (1-16:0, 2-18:1) [erm] => 0.67494 phosphatidate backbone [erm] + 0.256429 C16:0 chain [cytosol] + 0.282467 C18:1 chain [cytosol]
   Note: pseudo-reaction part of the SLIMEr formalism (PR #112); units in mg/gDWh

119. phosphatidate (1-16:1, 2-16:1) [endoplasmic reticulum membrane] SLIME rxn (r_4082)
   phosphatidate (1-16:1, 2-16:1) [erm] => 0.64487 phosphatidate backbone [erm] + 0.508826 C16:1 chain [cytosol]
   Note: pseudo-reaction part of the SLIMEr formalism (PR #112); units in mg/gDWh

120. phosphatidate (1-16:1, 2-18:1) [endoplasmic reticulum membrane] SLIME rxn (r_4083)
   phosphatidate (1-16:1, 2-18:1) [erm] => 0.672924 phosphatidate backbone [erm] + 0.254413 C16:1 chain [cytosol] + 0.282467 C18:1 chain [cytosol]
   Note: pseudo-reaction part of the SLIMEr formalism (PR #112); units in mg/gDWh

121. phosphatidate (1-18:0, 2-16:1) [endoplasmic reticulum membrane] SLIME rxn (r_4084)
   phosphatidate (1-18:0, 2-16:1) [erm] => 0.67494 phosphatidate backbone [erm] + 0.254413 C16:1 chain [cytosol] + 0.284483 C18:0 chain [cytosol]
   Note: pseudo-reaction part of the SLIMEr formalism (PR #112); units in mg/gDWh

122. phosphatidate (1-18:0, 2-18:1) [endoplasmic reticulum membrane] SLIME rxn (r_4085)
   phosphatidate (1-18:0, 2-18:1) [erm] => 0.702993 phosphatidate backbone [erm] + 0.284483 C18:0 chain [cytosol] + 0.282467 C18:1 chain [cytosol]
   Note: pseudo-reaction part of the SLIMEr formalism (PR #112); units in mg/gDWh

123. phosphatidate (1-18:1, 2-16:1) [endoplasmic reticulum membrane] SLIME rxn (r_4086)
   phosphatidate (1-18:1, 2-16:1) [erm] => 0.672924 phosphatidate backbone [erm] + 0.254413 C16:1 chain [cytosol] + 0.282467 C18:1 chain [cytosol]
   Note: pseudo-reaction part of the SLIMEr formalism (PR #112); units in mg/gDWh

124. phosphatidate (1-18:1, 2-18:1) [endoplasmic reticulum membrane] SLIME rxn (r_4087)
   phosphatidate (1-18:1, 2-18:1) [erm] => 0.700978 phosphatidate backbone [erm] + 0.564934 C18:1 chain [cytosol]
   Note: pseudo-reaction part of the SLIMEr formalism (PR #112); units in mg/gDWh

125. diglyceride (1-16:0, 2-16:1) [endoplasmic reticulum membrane] SLIME rxn (r_4088)
   diglyceride (1-16:0, 2-16:1) [erm] => 0.568922 diglyceride backbone [erm] + 0.256429 C16:0 chain [cytosol] + 0.254413 C16:1 chain [cytosol]
   Note: pseudo-reaction part of the SLIMEr formalism (PR #112); units in mg/gDWh

126. diglyceride (1-16:0, 2-18:1) [endoplasmic reticulum membrane] SLIME rxn (r_4089)
   diglyceride (1-16:0, 2-18:1) [erm] => 0.59496 diglyceride backbone [erm] + 0.256429 C16:0 chain [cytosol] + 0.282467 C18:1 chain [cytosol]
   Note: pseudo-reaction part of the SLIMEr formalism (PR #112); units in mg/gDWh

127. diglyceride (1-16:1, 2-16:1) [endoplasmic reticulum membrane] SLIME rxn (r_4090)
   diglyceride (1-16:1, 2-16:1) [erm] => 0.56489 diglyceride backbone [erm] + 0.508826 C16:1 chain [cytosol]
   Note: pseudo-reaction part of the SLIMEr formalism (PR #112); units in mg/gDWh

128. diglyceride (1-16:1, 2-18:1) [endoplasmic reticulum membrane] SLIME rxn (r_4091)
   diglyceride (1-16:1, 2-18:1) [erm] => 0.592944 diglyceride backbone [erm] + 0.254413 C16:1 chain [cytosol] + 0.282467 C18:1 chain [cytosol]
   Note: pseudo-reaction part of the SLIMEr formalism (PR #112); units in mg/gDWh

129. diglyceride (1-18:0, 2-16:1) [endoplasmic reticulum membrane] SLIME rxn (r_4092)
   diglyceride (1-18:0, 2-16:1) [erm] => 0.59496 diglyceride backbone [erm] + 0.254413 C16:1 chain [cytosol] + 0.284483 C18:0 chain [cytosol]
   Note: pseudo-reaction part of the SLIMEr formalism (PR #112); units in mg/gDWh

130. diglyceride (1-18:0, 2-18:1) [endoplasmic reticulum membrane] SLIME rxn (r_4093)
   diglyceride (1-18:0, 2-18:1) [erm] => 0.623014 diglyceride backbone [erm] + 0.284483 C18:0 chain [cytosol] + 0.282467 C18:1 chain [cytosol]
   Note: pseudo-reaction part of the SLIMEr formalism (PR #112); units in mg/gDWh

131. diglyceride (1-18:1, 2-16:1) [endoplasmic reticulum membrane] SLIME rxn (r_4094)
   diglyceride (1-18:1, 2-16:1) [erm] => 0.592944 diglyceride backbone [erm] + 0.254413 C16:1 chain [cytosol] + 0.282467 C18:1 chain [cytosol]
   Note: pseudo-reaction part of the SLIMEr formalism (PR #112); units in mg/gDWh

132. diglyceride (1-18:1, 2-18:1) [endoplasmic reticulum membrane] SLIME rxn (r_4095)
   diglyceride (1-18:1, 2-18:1) [erm] => 0.620998 diglyceride backbone [erm] + 0.564934 C18:1 chain [cytosol]
   Note: pseudo-reaction part of the SLIMEr formalism (PR #112); units in mg/gDWh

133. sn-2-acyl-1-lysophosphatidylinositol (16:1) [endoplasmic reticulum membrane] SLIME rxn (r_4096)
   sn-2-acyl-1-lysophosphatidylinositol (16:1) [erm] => 0.564567 sn-2-acyl-1-lysophosphatidylinositol backbone [erm] + 0.254413 C16:1 chain [cytosol]
   Note: pseudo-reaction part of the SLIMEr formalism (PR #112); units in mg/gDWh

134. sn-2-acyl-1-lysophosphatidylinositol (18:1) [endoplasmic reticulum membrane] SLIME rxn (r_4097)
   sn-2-acyl-1-lysophosphatidylinositol (18:1) [erm] => 0.592621 sn-2-acyl-1-lysophosphatidylinositol backbone [erm] + 0.282467 C18:1 chain [cytosol]
   Note: pseudo-reaction part of the SLIMEr formalism (PR #112); units in mg/gDWh

135. phosphatidylglycerol (1-16:0, 2-16:1) [mitochondrial membrane] SLIME rxn (r_4098)
   phosphatidylglycerol (1-16:0, 2-16:1) [mitochondrial membrane] => 0.720965 phosphatidylglycerol backbone [mitochondrial membrane] + 0.256429 C16:0 chain [cytosol] + 0.254413 C16:1 chain [cytosol]
   Note: pseudo-reaction part of the SLIMEr formalism (PR #112); units in mg/gDWh

136. phosphatidylglycerol (1-16:1, 2-16:1) [mitochondrial membrane] SLIME rxn (r_4099)
   phosphatidylglycerol (1-16:1, 2-16:1) [mitochondrial membrane] => 0.71895 phosphatidylglycerol backbone [mitochondrial membrane] + 0.508826 C16:1 chain [cytosol]
   Note: pseudo-reaction part of the SLIMEr formalism (PR #112); units in mg/gDWh

137. phosphatidylglycerol (1-18:0, 2-16:1) [mitochondrial membrane] SLIME rxn (r_4100)
   phosphatidylglycerol (1-18:0, 2-16:1) [mitochondrial membrane] => 0.749019 phosphatidylglycerol backbone [mitochondrial membrane] + 0.254413 C16:1 chain [cytosol] + 0.284483 C18:0 chain [cytosol]
   Note: pseudo-reaction part of the SLIMEr formalism (PR #112); units in mg/gDWh

138. phosphatidylglycerol (1-18:1, 2-16:1) [mitochondrial membrane] SLIME rxn (r_4101)
   phosphatidylglycerol (1-18:1, 2-16:1) [mitochondrial membrane] => 0.747003 phosphatidylglycerol backbone [mitochondrial membrane] + 0.254413 C16:1 chain [cytosol] + 0.282467 C18:1 chain [cytosol]
   Note: pseudo-reaction part of the SLIMEr formalism (PR #112); units in mg/gDWh

139. phosphatidylglycerol (1-16:0, 2-18:1) [mitochondrial membrane] SLIME rxn (r_4102)
   phosphatidylglycerol (1-16:0, 2-18:1) [mitochondrial membrane] => 0.749019 phosphatidylglycerol backbone [mitochondrial membrane] + 0.256429 C16:0 chain [cytosol] + 0.282467 C18:1 chain [cytosol]
   Note: pseudo-reaction part of the SLIMEr formalism (PR #112); units in mg/gDWh

140. phosphatidylglycerol (1-16:1, 2-18:1) [mitochondrial membrane] SLIME rxn (r_4103)
   phosphatidylglycerol (1-16:1, 2-18:1) [mitochondrial membrane] => 0.747003 phosphatidylglycerol backbone [mitochondrial membrane] + 0.254413 C16:1 chain [cytosol] + 0.282467 C18:1 chain [cytosol]
   Note: pseudo-reaction part of the SLIMEr formalism (PR #112); units in mg/gDWh

141. cardiolipin (1-16:0, 2-16:1, 3-16:0, 4-16:1) [mitochondrial membrane] SLIME rxn (r_4104)
   cardiolipin (1-16:0, 2-16:1, 3-16:0, 4-16:1) [mitochondrial membrane] => 1.35185 cardiolipin backbone [mitochondrial membrane] + 0.512858 C16:0 chain [cytosol] + 0.508826 C16:1 chain [cytosol]
   Note: pseudo-reaction part of the SLIMEr formalism (PR #112); units in mg/gDWh

142. cardiolipin (1-16:0, 2-16:1, 3-16:1, 4-16:1) [mitochondrial membrane] SLIME rxn (r_4105)
   cardiolipin (1-16:0, 2-16:1, 3-16:1, 4-16:1) [mitochondrial membrane] => 1.34782 cardiolipin backbone [mitochondrial membrane] + 0.256429 C16:0 chain [cytosol] + 0.763239 C16:1 chain [cytosol]
   Note: pseudo-reaction part of the SLIMEr formalism (PR #112); units in mg/gDWh

143. cardiolipin (1-16:0, 2-16:1, 3-18:0, 4-16:1) [mitochondrial membrane] SLIME rxn (r_4106)
   cardiolipin (1-16:0, 2-16:1, 3-18:0, 4-16:1) [mitochondrial membrane] => 1.37991 cardiolipin backbone [mitochondrial membrane] + 0.256429 C16:0 chain [cytosol] + 0.508826 C16:1 chain [cytosol] + 0.284483 C18:0 chain [cytosol]
   Note: pseudo-reaction part of the SLIMEr formalism (PR #112); units in mg/gDWh

144. cardiolipin (1-16:0, 2-16:1, 3-18:1, 4-16:1) [mitochondrial membrane] SLIME rxn (r_4107)
   cardiolipin (1-16:0, 2-16:1, 3-18:1, 4-16:1) [mitochondrial membrane] => 1.37587 cardiolipin backbone [mitochondrial membrane] + 0.256429 C16:0 chain [cytosol] + 0.508826 C16:1 chain [cytosol] + 0.282467 C18:1 chain [cytosol]
   Note: pseudo-reaction part of the SLIMEr formalism (PR #112); units in mg/gDWh

145. cardiolipin (1-16:0, 2-16:1, 3-16:0, 4-18:1) [mitochondrial membrane] SLIME rxn (r_4108)
   cardiolipin (1-16:0, 2-16:1, 3-16:0, 4-18:1) [mitochondrial membrane] => 1.37991 cardiolipin backbone [mitochondrial membrane] + 0.512858 C16:0 chain [cytosol] + 0.254413 C16:1 chain [cytosol] + 0.282467 C18:1 chain [cytosol]
   Note: pseudo-reaction part of the SLIMEr formalism (PR #112); units in mg/gDWh

146. cardiolipin (1-16:0, 2-16:1, 3-16:1, 4-18:1) [mitochondrial membrane] SLIME rxn (r_4109)
   cardiolipin (1-16:0, 2-16:1, 3-16:1, 4-18:1) [mitochondrial membrane] => 1.37587 cardiolipin backbone [mitochondrial membrane] + 0.256429 C16:0 chain [cytosol] + 0.508826 C16:1 chain [cytosol] + 0.282467 C18:1 chain [cytosol]
   Note: pseudo-reaction part of the SLIMEr formalism (PR #112); units in mg/gDWh

147. cardiolipin (1-16:1, 2-16:1, 3-16:0, 4-16:1) [mitochondrial membrane] SLIME rxn (r_4110)
   cardiolipin (1-16:1, 2-16:1, 3-16:0, 4-16:1) [mitochondrial membrane] => 1.34984 cardiolipin backbone [mitochondrial membrane] + 0.256429 C16:0 chain [cytosol] + 0.763239 C16:1 chain [cytosol]
   Note: pseudo-reaction part of the SLIMEr formalism (PR #112); units in mg/gDWh

148. cardiolipin (1-16:1, 2-16:1, 3-16:1, 4-16:1) [mitochondrial membrane] SLIME rxn (r_4111)
   cardiolipin (1-16:1, 2-16:1, 3-16:1, 4-16:1) [mitochondrial membrane] => 1.3458 cardiolipin backbone [mitochondrial membrane] + 1.01765 C16:1 chain [cytosol]
   Note: pseudo-reaction part of the SLIMEr formalism (PR #112); units in mg/gDWh

149. cardiolipin (1-16:1, 2-16:1, 3-18:0, 4-16:1) [mitochondrial membrane] SLIME rxn (r_4112)
   cardiolipin (1-16:1, 2-16:1, 3-18:0, 4-16:1) [mitochondrial membrane] => 1.37789 cardiolipin backbone [mitochondrial membrane] + 0.763239 C16:1 chain [cytosol] + 0.284483 C18:0 chain [cytosol]
   Note: pseudo-reaction part of the SLIMEr formalism (PR #112); units in mg/gDWh

150. cardiolipin (1-16:1, 2-16:1, 3-18:1, 4-16:1) [mitochondrial membrane] SLIME rxn (r_4113)
   cardiolipin (1-16:1, 2-16:1, 3-18:1, 4-16:1) [mitochondrial membrane] => 1.37386 cardiolipin backbone [mitochondrial membrane] + 0.763239 C16:1 chain [cytosol] + 0.282467 C18:1 chain [cytosol]
   Note: pseudo-reaction part of the SLIMEr formalism (PR #112); units in mg/gDWh

151. cardiolipin (1-16:1, 2-16:1, 3-16:0, 4-18:1) [mitochondrial membrane] SLIME rxn (r_4114)
   cardiolipin (1-16:1, 2-16:1, 3-16:0, 4-18:1) [mitochondrial membrane] => 1.37789 cardiolipin backbone [mitochondrial membrane] + 0.256429 C16:0 chain [cytosol] + 0.508826 C16:1 chain [cytosol] + 0.282467 C18:1 chain [cytosol]
   Note: pseudo-reaction part of the SLIMEr formalism (PR #112); units in mg/gDWh

152. cardiolipin (1-16:1, 2-16:1, 3-16:1, 4-18:1) [mitochondrial membrane] SLIME rxn (r_4115)
   cardiolipin (1-16:1, 2-16:1, 3-16:1, 4-18:1) [mitochondrial membrane] => 1.37386 cardiolipin backbone [mitochondrial membrane] + 0.763239 C16:1 chain [cytosol] + 0.282467 C18:1 chain [cytosol]
   Note: pseudo-reaction part of the SLIMEr formalism (PR #112); units in mg/gDWh

153. cardiolipin (1-18:0, 2-16:1, 3-16:0, 4-16:1) [mitochondrial membrane] SLIME rxn (r_4116)
   cardiolipin (1-18:0, 2-16:1, 3-16:0, 4-16:1) [mitochondrial membrane] => 1.37991 cardiolipin backbone [mitochondrial membrane] + 0.256429 C16:0 chain [cytosol] + 0.508826 C16:1 chain [cytosol] + 0.284483 C18:0 chain [cytosol]
   Note: pseudo-reaction part of the SLIMEr formalism (PR #112); units in mg/gDWh

154. cardiolipin (1-18:0, 2-16:1, 3-16:1, 4-16:1) [mitochondrial membrane] SLIME rxn (r_4117)
   cardiolipin (1-18:0, 2-16:1, 3-16:1, 4-16:1) [mitochondrial membrane] => 1.37587 cardiolipin backbone [mitochondrial membrane] + 0.763239 C16:1 chain [cytosol] + 0.284483 C18:0 chain [cytosol]
   Note: pseudo-reaction part of the SLIMEr formalism (PR #112); units in mg/gDWh

155. cardiolipin (1-18:0, 2-16:1, 3-18:0, 4-16:1) [mitochondrial membrane] SLIME rxn (r_4118)
   cardiolipin (1-18:0, 2-16:1, 3-18:0, 4-16:1) [mitochondrial membrane] => 1.40796 cardiolipin backbone [mitochondrial membrane] + 0.508826 C16:1 chain [cytosol] + 0.568965 C18:0 chain [cytosol]
   Note: pseudo-reaction part of the SLIMEr formalism (PR #112); units in mg/gDWh

156. cardiolipin (1-18:0, 2-16:1, 3-18:1, 4-16:1) [mitochondrial membrane] SLIME rxn (r_4119)
   cardiolipin (1-18:0, 2-16:1, 3-18:1, 4-16:1) [mitochondrial membrane] => 1.40393 cardiolipin backbone [mitochondrial membrane] + 0.508826 C16:1 chain [cytosol] + 0.284483 C18:0 chain [cytosol] + 0.282467 C18:1 chain [cytosol]
   Note: pseudo-reaction part of the SLIMEr formalism (PR #112); units in mg/gDWh

157. cardiolipin (1-18:0, 2-16:1, 3-16:0, 4-18:1) [mitochondrial membrane] SLIME rxn (r_4120)
   cardiolipin (1-18:0, 2-16:1, 3-16:0, 4-18:1) [mitochondrial membrane] => 1.40796 cardiolipin backbone [mitochondrial membrane] + 0.256429 C16:0 chain [cytosol] + 0.254413 C16:1 chain [cytosol] + 0.284483 C18:0 chain [cytosol] + 0.282467 C18:1 chain [cytosol]
   Note: pseudo-reaction part of the SLIMEr formalism (PR #112); units in mg/gDWh

158. cardiolipin (1-18:0, 2-16:1, 3-16:1, 4-18:1) [mitochondrial membrane] SLIME rxn (r_4121)
   cardiolipin (1-18:0, 2-16:1, 3-16:1, 4-18:1) [mitochondrial membrane] => 1.40393 cardiolipin backbone [mitochondrial membrane] + 0.508826 C16:1 chain [cytosol] + 0.284483 C18:0 chain [cytosol] + 0.282467 C18:1 chain [cytosol]
   Note: pseudo-reaction part of the SLIMEr formalism (PR #112); units in mg/gDWh

159. cardiolipin (1-18:1, 2-16:1, 3-16:0, 4-16:1) [mitochondrial membrane] SLIME rxn (r_4122)
   cardiolipin (1-18:1, 2-16:1, 3-16:0, 4-16:1) [mitochondrial membrane] => 1.37789 cardiolipin backbone [mitochondrial membrane] + 0.256429 C16:0 chain [cytosol] + 0.508826 C16:1 chain [cytosol] + 0.282467 C18:1 chain [cytosol]
   Note: pseudo-reaction part of the SLIMEr formalism (PR #112); units in mg/gDWh

160. cardiolipin (1-18:1, 2-16:1, 3-16:1, 4-16:1) [mitochondrial membrane] SLIME rxn (r_4123)
   cardiolipin (1-18:1, 2-16:1, 3-16:1, 4-16:1) [mitochondrial membrane] => 1.37386 cardiolipin backbone [mitochondrial membrane] + 0.763239 C16:1 chain [cytosol] + 0.282467 C18:1 chain [cytosol]
   Note: pseudo-reaction part of the SLIMEr formalism (PR #112); units in mg/gDWh

161. cardiolipin (1-18:1, 2-16:1, 3-18:0, 4-16:1) [mitochondrial membrane] SLIME rxn (r_4124)
   cardiolipin (1-18:1, 2-16:1, 3-18:0, 4-16:1) [mitochondrial membrane] => 1.40594 cardiolipin backbone [mitochondrial membrane] + 0.508826 C16:1 chain [cytosol] + 0.284483 C18:0 chain [cytosol] + 0.282467 C18:1 chain [cytosol]
   Note: pseudo-reaction part of the SLIMEr formalism (PR #112); units in mg/gDWh

162. cardiolipin (1-18:1, 2-16:1, 3-18:1, 4-16:1) [mitochondrial membrane] SLIME rxn (r_4125)
   cardiolipin (1-18:1, 2-16:1, 3-18:1, 4-16:1) [mitochondrial membrane] => 1.40191 cardiolipin backbone [mitochondrial membrane] + 0.508826 C16:1 chain [cytosol] + 0.564934 C18:1 chain [cytosol]
   Note: pseudo-reaction part of the SLIMEr formalism (PR #112); units in mg/gDWh

163. cardiolipin (1-18:1, 2-16:1, 3-16:0, 4-18:1) [mitochondrial membrane] SLIME rxn (r_4126)
   cardiolipin (1-18:1, 2-16:1, 3-16:0, 4-18:1) [mitochondrial membrane] => 1.40594 cardiolipin backbone [mitochondrial membrane] + 0.256429 C16:0 chain [cytosol] + 0.254413 C16:1 chain [cytosol] + 0.564934 C18:1 chain [cytosol]
   Note: pseudo-reaction part of the SLIMEr formalism (PR #112); units in mg/gDWh

164. cardiolipin (1-18:1, 2-16:1, 3-16:1, 4-18:1) [mitochondrial membrane] SLIME rxn (r_4127)
   cardiolipin (1-18:1, 2-16:1, 3-16:1, 4-18:1) [mitochondrial membrane] => 1.40191 cardiolipin backbone [mitochondrial membrane] + 0.508826 C16:1 chain [cytosol] + 0.564934 C18:1 chain [cytosol]
   Note: pseudo-reaction part of the SLIMEr formalism (PR #112); units in mg/gDWh

165. cardiolipin (1-16:0, 2-18:1, 3-16:0, 4-16:1) [mitochondrial membrane] SLIME rxn (r_4128)
   cardiolipin (1-16:0, 2-18:1, 3-16:0, 4-16:1) [mitochondrial membrane] => 1.37991 cardiolipin backbone [mitochondrial membrane] + 0.512858 C16:0 chain [cytosol] + 0.254413 C16:1 chain [cytosol] + 0.282467 C18:1 chain [cytosol]
   Note: pseudo-reaction part of the SLIMEr formalism (PR #112); units in mg/gDWh

166. cardiolipin (1-16:0, 2-18:1, 3-16:1, 4-16:1) [mitochondrial membrane] SLIME rxn (r_4129)
   cardiolipin (1-16:0, 2-18:1, 3-16:1, 4-16:1) [mitochondrial membrane] => 1.37587 cardiolipin backbone [mitochondrial membrane] + 0.256429 C16:0 chain [cytosol] + 0.508826 C16:1 chain [cytosol] + 0.282467 C18:1 chain [cytosol]
   Note: pseudo-reaction part of the SLIMEr formalism (PR #112); units in mg/gDWh

167. cardiolipin (1-16:0, 2-18:1, 3-18:0, 4-16:1) [mitochondrial membrane] SLIME rxn (r_4130)
   cardiolipin (1-16:0, 2-18:1, 3-18:0, 4-16:1) [mitochondrial membrane] => 1.40796 cardiolipin backbone [mitochondrial membrane] + 0.256429 C16:0 chain [cytosol] + 0.254413 C16:1 chain [cytosol] + 0.284483 C18:0 chain [cytosol] + 0.282467 C18:1 chain [cytosol]
   Note: pseudo-reaction part of the SLIMEr formalism (PR #112); units in mg/gDWh

168. cardiolipin (1-16:0, 2-18:1, 3-18:1, 4-16:1) [mitochondrial membrane] SLIME rxn (r_4131)
   cardiolipin (1-16:0, 2-18:1, 3-18:1, 4-16:1) [mitochondrial membrane] => 1.40393 cardiolipin backbone [mitochondrial membrane] + 0.256429 C16:0 chain [cytosol] + 0.254413 C16:1 chain [cytosol] + 0.564934 C18:1 chain [cytosol]
   Note: pseudo-reaction part of the SLIMEr formalism (PR #112); units in mg/gDWh

169. cardiolipin (1-16:0, 2-18:1, 3-16:0, 4-18:1) [mitochondrial membrane] SLIME rxn (r_4132)
   cardiolipin (1-16:0, 2-18:1, 3-16:0, 4-18:1) [mitochondrial membrane] => 1.40796 cardiolipin backbone [mitochondrial membrane] + 0.512858 C16:0 chain [cytosol] + 0.564934 C18:1 chain [cytosol]
   Note: pseudo-reaction part of the SLIMEr formalism (PR #112); units in mg/gDWh

170. cardiolipin (1-16:0, 2-18:1, 3-16:1, 4-18:1) [mitochondrial membrane] SLIME rxn (r_4133)
   cardiolipin (1-16:0, 2-18:1, 3-16:1, 4-18:1) [mitochondrial membrane] => 1.40393 cardiolipin backbone [mitochondrial membrane] + 0.256429 C16:0 chain [cytosol] + 0.254413 C16:1 chain [cytosol] + 0.564934 C18:1 chain [cytosol]
   Note: pseudo-reaction part of the SLIMEr formalism (PR #112); units in mg/gDWh

171. cardiolipin (1-16:1, 2-18:1, 3-16:0, 4-16:1) [mitochondrial membrane] SLIME rxn (r_4134)
   cardiolipin (1-16:1, 2-18:1, 3-16:0, 4-16:1) [mitochondrial membrane] => 1.37789 cardiolipin backbone [mitochondrial membrane] + 0.256429 C16:0 chain [cytosol] + 0.508826 C16:1 chain [cytosol] + 0.282467 C18:1 chain [cytosol]
   Note: pseudo-reaction part of the SLIMEr formalism (PR #112); units in mg/gDWh

172. cardiolipin (1-16:1, 2-18:1, 3-16:1, 4-16:1) [mitochondrial membrane] SLIME rxn (r_4135)
   cardiolipin (1-16:1, 2-18:1, 3-16:1, 4-16:1) [mitochondrial membrane] => 1.37386 cardiolipin backbone [mitochondrial membrane] + 0.763239 C16:1 chain [cytosol] + 0.282467 C18:1 chain [cytosol]
   Note: pseudo-reaction part of the SLIMEr formalism (PR #112); units in mg/gDWh

173. cardiolipin (1-16:1, 2-18:1, 3-18:0, 4-16:1) [mitochondrial membrane] SLIME rxn (r_4136)
   cardiolipin (1-16:1, 2-18:1, 3-18:0, 4-16:1) [mitochondrial membrane] => 1.40594 cardiolipin backbone [mitochondrial membrane] + 0.508826 C16:1 chain [cytosol] + 0.284483 C18:0 chain [cytosol] + 0.282467 C18:1 chain [cytosol]
   Note: pseudo-reaction part of the SLIMEr formalism (PR #112); units in mg/gDWh

174. cardiolipin (1-16:1, 2-18:1, 3-18:1, 4-16:1) [mitochondrial membrane] SLIME rxn (r_4137)
   cardiolipin (1-16:1, 2-18:1, 3-18:1, 4-16:1) [mitochondrial membrane] => 1.40191 cardiolipin backbone [mitochondrial membrane] + 0.508826 C16:1 chain [cytosol] + 0.564934 C18:1 chain [cytosol]
   Note: pseudo-reaction part of the SLIMEr formalism (PR #112); units in mg/gDWh

175. cardiolipin (1-16:1, 2-18:1, 3-16:0, 4-18:1) [mitochondrial membrane] SLIME rxn (r_4138)
   cardiolipin (1-16:1, 2-18:1, 3-16:0, 4-18:1) [mitochondrial membrane] => 1.40594 cardiolipin backbone [mitochondrial membrane] + 0.256429 C16:0 chain [cytosol] + 0.254413 C16:1 chain [cytosol] + 0.564934 C18:1 chain [cytosol]
   Note: pseudo-reaction part of the SLIMEr formalism (PR #112); units in mg/gDWh

176. cardiolipin (1-16:1, 2-18:1, 3-16:1, 4-18:1) [mitochondrial membrane] SLIME rxn (r_4139)
   cardiolipin (1-16:1, 2-18:1, 3-16:1, 4-18:1) [mitochondrial membrane] => 1.40191 cardiolipin backbone [mitochondrial membrane] + 0.508826 C16:1 chain [cytosol] + 0.564934 C18:1 chain [cytosol]
   Note: pseudo-reaction part of the SLIMEr formalism (PR #112); units in mg/gDWh

177. cardiolipin (1-18:1, 2-18:1, 3-16:0, 4-16:1) [mitochondrial membrane] SLIME rxn (r_4140)
   cardiolipin (1-18:1, 2-18:1, 3-16:0, 4-16:1) [mitochondrial membrane] => 1.40594 cardiolipin backbone [mitochondrial membrane] + 0.256429 C16:0 chain [cytosol] + 0.254413 C16:1 chain [cytosol] + 0.564934 C18:1 chain [cytosol]
   Note: pseudo-reaction part of the SLIMEr formalism (PR #112); units in mg/gDWh

178. cardiolipin (1-18:1, 2-18:1, 3-16:1, 4-16:1) [mitochondrial membrane] SLIME rxn (r_4141)
   cardiolipin (1-18:1, 2-18:1, 3-16:1, 4-16:1) [mitochondrial membrane] => 1.40191 cardiolipin backbone [mitochondrial membrane] + 0.508826 C16:1 chain [cytosol] + 0.564934 C18:1 chain [cytosol]
   Note: pseudo-reaction part of the SLIMEr formalism (PR #112); units in mg/gDWh

179. cardiolipin (1-18:1, 2-18:1, 3-18:0, 4-16:1) [mitochondrial membrane] SLIME rxn (r_4142)
   cardiolipin (1-18:1, 2-18:1, 3-18:0, 4-16:1) [mitochondrial membrane] => 1.434 cardiolipin backbone [mitochondrial membrane] + 0.254413 C16:1 chain [cytosol] + 0.284483 C18:0 chain [cytosol] + 0.564934 C18:1 chain [cytosol]
   Note: pseudo-reaction part of the SLIMEr formalism (PR #112); units in mg/gDWh

180. cardiolipin (1-18:1, 2-18:1, 3-18:1, 4-16:1) [mitochondrial membrane] SLIME rxn (r_4143)
   cardiolipin (1-18:1, 2-18:1, 3-18:1, 4-16:1) [mitochondrial membrane] => 1.42997 cardiolipin backbone [mitochondrial membrane] + 0.254413 C16:1 chain [cytosol] + 0.8474 C18:1 chain [cytosol]
   Note: pseudo-reaction part of the SLIMEr formalism (PR #112); units in mg/gDWh

181. cardiolipin (1-18:1, 2-18:1, 3-16:0, 4-18:1) [mitochondrial membrane] SLIME rxn (r_4144)
   cardiolipin (1-18:1, 2-18:1, 3-16:0, 4-18:1) [mitochondrial membrane] => 1.434 cardiolipin backbone [mitochondrial membrane] + 0.256429 C16:0 chain [cytosol] + 0.8474 C18:1 chain [cytosol]
   Note: pseudo-reaction part of the SLIMEr formalism (PR #112); units in mg/gDWh

182. cardiolipin (1-18:1, 2-18:1, 3-16:1, 4-18:1) [mitochondrial membrane] SLIME rxn (r_4145)
   cardiolipin (1-18:1, 2-18:1, 3-16:1, 4-18:1) [mitochondrial membrane] => 1.42997 cardiolipin backbone [mitochondrial membrane] + 0.254413 C16:1 chain [cytosol] + 0.8474 C18:1 chain [cytosol]
   Note: pseudo-reaction part of the SLIMEr formalism (PR #112); units in mg/gDWh

183. cardiolipin (1-16:0, 2-16:1, 3-18:1, 4-18:1) [mitochondrial membrane] SLIME rxn (r_4146)
   cardiolipin (1-16:0, 2-16:1, 3-18:1, 4-18:1) [mitochondrial membrane] => 1.40393 cardiolipin backbone [mitochondrial membrane] + 0.256429 C16:0 chain [cytosol] + 0.254413 C16:1 chain [cytosol] + 0.564934 C18:1 chain [cytosol]
   Note: pseudo-reaction part of the SLIMEr formalism (PR #112); units in mg/gDWh

184. cardiolipin (1-16:1, 2-16:1, 3-18:1, 4-18:1) [mitochondrial membrane] SLIME rxn (r_4147)
   cardiolipin (1-16:1, 2-16:1, 3-18:1, 4-18:1) [mitochondrial membrane] => 1.40191 cardiolipin backbone [mitochondrial membrane] + 0.508826 C16:1 chain [cytosol] + 0.564934 C18:1 chain [cytosol]
   Note: pseudo-reaction part of the SLIMEr formalism (PR #112); units in mg/gDWh

185. cardiolipin (1-18:0, 2-16:1, 3-18:1, 4-18:1) [mitochondrial membrane] SLIME rxn (r_4148)
   cardiolipin (1-18:0, 2-16:1, 3-18:1, 4-18:1) [mitochondrial membrane] => 1.43198 cardiolipin backbone [mitochondrial membrane] + 0.254413 C16:1 chain [cytosol] + 0.284483 C18:0 chain [cytosol] + 0.564934 C18:1 chain [cytosol]
   Note: pseudo-reaction part of the SLIMEr formalism (PR #112); units in mg/gDWh

186. cardiolipin (1-18:1, 2-16:1, 3-18:1, 4-18:1) [mitochondrial membrane] SLIME rxn (r_4149)
   cardiolipin (1-18:1, 2-16:1, 3-18:1, 4-18:1) [mitochondrial membrane] => 1.42997 cardiolipin backbone [mitochondrial membrane] + 0.254413 C16:1 chain [cytosol] + 0.8474 C18:1 chain [cytosol]
   Note: pseudo-reaction part of the SLIMEr formalism (PR #112); units in mg/gDWh

187. cardiolipin (1-16:0, 2-18:1, 3-18:1, 4-18:1) [mitochondrial membrane] SLIME rxn (r_4150)
   cardiolipin (1-16:0, 2-18:1, 3-18:1, 4-18:1) [mitochondrial membrane] => 1.43198 cardiolipin backbone [mitochondrial membrane] + 0.256429 C16:0 chain [cytosol] + 0.8474 C18:1 chain [cytosol]
   Note: pseudo-reaction part of the SLIMEr formalism (PR #112); units in mg/gDWh

188. cardiolipin (1-16:1, 2-18:1, 3-18:1, 4-18:1) [mitochondrial membrane] SLIME rxn (r_4151)
   cardiolipin (1-16:1, 2-18:1, 3-18:1, 4-18:1) [mitochondrial membrane] => 1.42997 cardiolipin backbone [mitochondrial membrane] + 0.254413 C16:1 chain [cytosol] + 0.8474 C18:1 chain [cytosol]
   Note: pseudo-reaction part of the SLIMEr formalism (PR #112); units in mg/gDWh